Lipoic acid metabolism in an organism or community that the file does not name
Subsystem of 1496.3068.PATRIC.KEGGprot.bhi (csbl/cdifficile_diet_interactions), a genome-scale metabolic model of an organism or community that the file does not name. It holds 3 reactions and 4 genes.
The model file names no subsystems; reactions are grouped by the subsystem or pathway that their identifiers have in BiGG, VMH, KEGG or MetaCyc, so a group may be only a fragment of its pathway.
Gene identifiers with a prefix, such as bdo:EL88_08185, appear to be sequence matches in KEGG and can belong to other species.

reaction | equation | compartment | EC | gene rule | PMID
rxn07580_c: octanoyl-[acp]:protein N6-octanoyltransferase | Apoprotein + Octanoyl-ACP <-> Protein N6-(octanoyl)lysine + H+ + ACP | cytosol | 2.3.1.181 | bdo:EL88_08185 | -
rxn15699_c: ATP:lipoate adenylyltransferase | ATP + (R)-Lipoic acid -> PPi + Lipoyl-AMP | cytosol | 2.7.7.63 | cdf:CD630_07330 or cdf:CD630_16540 or cdf:CD630_00460 | -
rxn07585_c: rxn07585 | Lipoyl-AMP + Apoprotein <-> Protein N6-(lipoyl)lysine + AMP + 2 H+ | cytosol | 2.7.7.63 | cdf:CD630_07330 or cdf:CD630_16540 or cdf:CD630_00460 | -